RBA model of The Consensus Genome-Scale Metabolic Model of Yeast (SchubertP/DeleteriousGenes): Reactions with no subsystem (part 26 of 84)
Organism: Saccharomyces cerevisiae S288C
5178 reactions and 1384 genes.

reaction | equation | compartment | EC | gene rule | PMID
PROD_YER183C: production reaction for YER183C (µmol) | 0.012 Ala-tRNA(Ala) + 0.422 GTP + 0.633 H2O + 0.005 Cys-tRNA(Cys) + 0.014 Asp-tRNA(Asp) + 0.013 Glu-tRNA(Glu) + 0.008 Phe-tRNA(Phe) + 0.013 Gly-tRNA(Gly) + 0.012 His-tRNA(His) + 0.016 Ile-tRNA(Ile) + 0.013 Lys-tRNA(Lys) + 0.019 Leu-tRNA(Leu) + 0.008 Met-tRNA(Met) + 0.003 Asn-tRNA(Asn) + 0.01 Pro-tRNA(Pro) + 0.011 Gln-tRNA(Gln) + 0.012 Arg-tRNA(Arg) + 0.014 Ser-tRNA(Ser) + 0.007 Thr-tRNA(Thr) + 0.013 Val-tRNA(Val) + 0.001 Trp-tRNA(Trp) + 0.007 Tyr-tRNA(Tyr) + 0.211 ATP → 0.012 tRNA(Ala) + 0.422 GDP + 0.633 phosphate + 0.844 H+ + 0.005 tRNA(Cys) + 0.014 tRNA(Asp) + 0.013 tRNA(Glu) + 0.008 tRNA(Phe) + 0.013 tRNA(Gly) + 0.012 tRNA(His) + 0.016 tRNA(Ile) + 0.013 tRNA(Lys) + 0.019 tRNA(Leu) + 0.008 tRNA(Met) + 0.003 tRNA(Asn) + 0.01 tRNA(Pro) + 0.011 tRNA(Gln) + 0.012 tRNA(Arg) + 0.014 tRNA(Ser) + 0.007 tRNA(Thr) + 0.013 tRNA(Val) + 0.001 tRNA(Trp) + 0.007 tRNA(Tyr) + 0.211 capacity pm_translation + 0.211 ADP + 0.01055 capacity pm_folding + macromolecule YER183C (P40099) | cytoplasm | - | - | -
V_EC_FTHFI: FTHFI_enzyme concentration (µmol) | macromolecule YER183C (P40099) [cytoplasm] + 19.314 fwd efficiency FTHFI_enzyme [cytoplasm] → 0.211 compartment density for c [cytoplasm] + 0.211 compartment density for cell [cell] | several | - | FAU1 | -
V_EC_FTHFCL: FTHFCL_enzyme concentration (µmol) | macromolecule YER183C (P40099) [cytoplasm] + 20.502 fwd efficiency FTHFCL_enzyme [cytoplasm] → 0.211 compartment density for c [cytoplasm] + 0.211 compartment density for cell [cell] | several | - | FAU1 | -
V_EC_FTHFCLm: FTHFCLm_enzyme concentration (µmol) | macromolecule YER183C (P40099) [cytoplasm] + 20.502 fwd efficiency FTHFCLm_enzyme [cytoplasm] → 0.211 compartment density for c [cytoplasm] + 0.211 compartment density for cell [cell] | several | - | FAU1 | -
PROD_YFL001W: production reaction for YFL001W (µmol) | 0.025 Ala-tRNA(Ala) + 0.884 GTP + 1.326 H2O + 0.009 Cys-tRNA(Cys) + 0.023 Asp-tRNA(Asp) + 0.028 Glu-tRNA(Glu) + 0.022 Phe-tRNA(Phe) + 0.016 Gly-tRNA(Gly) + 0.008 His-tRNA(His) + 0.028 Ile-tRNA(Ile) + 0.044 Lys-tRNA(Lys) + 0.036 Leu-tRNA(Leu) + 0.011 Met-tRNA(Met) + 0.03 Asn-tRNA(Asn) + 0.02 Pro-tRNA(Pro) + 0.013 Gln-tRNA(Gln) + 0.025 Arg-tRNA(Arg) + 0.028 Ser-tRNA(Ser) + 0.025 Thr-tRNA(Thr) + 0.031 Val-tRNA(Val) + 0.004 Trp-tRNA(Trp) + 0.016 Tyr-tRNA(Tyr) + 0.442 ATP → 0.025 tRNA(Ala) + 0.884 GDP + 1.326 phosphate + 1.768 H+ + 0.009 tRNA(Cys) + 0.023 tRNA(Asp) + 0.028 tRNA(Glu) + 0.022 tRNA(Phe) + 0.016 tRNA(Gly) + 0.008 tRNA(His) + 0.028 tRNA(Ile) + 0.044 tRNA(Lys) + 0.036 tRNA(Leu) + 0.011 tRNA(Met) + 0.03 tRNA(Asn) + 0.02 tRNA(Pro) + 0.013 tRNA(Gln) + 0.025 tRNA(Arg) + 0.028 tRNA(Ser) + 0.025 tRNA(Thr) + 0.031 tRNA(Val) + 0.004 tRNA(Trp) + 0.016 tRNA(Tyr) + 0.442 capacity pm_translation + 0.442 ADP + 0.0221 capacity pm_folding + macromolecule YFL001W (P31115) | cytoplasm | - | - | -
V_EC_r_1095_iso1: r_1095_iso1_enzyme concentration (µmol) | macromolecule YFL001W (P31115) [cytoplasm] + 3.042 fwd efficiency r_1095_iso1_enzyme [cytoplasm] + 3.042 rev efficiency r_1095_iso1_enzyme [cytoplasm] → 0.442 compartment density for c [cytoplasm] + 0.442 compartment density for cell [cell] | several | - | DEG1 | -
PROD_YFL011W: production reaction for YFL011W (µmol) | 0.032 Ala-tRNA(Ala) [cytoplasm] + 1.092 GTP [cytoplasm] + 3.822 H2O [cytoplasm] + 0.012 Cys-tRNA(Cys) [cytoplasm] + 0.014 Asp-tRNA(Asp) [cytoplasm] + 0.021 Glu-tRNA(Glu) [cytoplasm] + 0.041 Phe-tRNA(Phe) [cytoplasm] + 0.053 Gly-tRNA(Gly) [cytoplasm] + 0.002 His-tRNA(His) [cytoplasm] + 0.05 Ile-tRNA(Ile) [cytoplasm] + 0.023 Lys-tRNA(Lys) [cytoplasm] + 0.041 Leu-tRNA(Leu) [cytoplasm] + 0.018 Met-tRNA(Met) [cytoplasm] + 0.015 Asn-tRNA(Asn) [cytoplasm] + 0.02 Pro-tRNA(Pro) [cytoplasm] + 0.015 Gln-tRNA(Gln) [cytoplasm] + 0.025 Arg-tRNA(Arg) [cytoplasm] + 0.045 Ser-tRNA(Ser) [cytoplasm] + 0.035 Thr-tRNA(Thr) [cytoplasm] + 0.048 Val-tRNA(Val) [cytoplasm] + 0.013 Trp-tRNA(Trp) [cytoplasm] + 0.023 Tyr-tRNA(Tyr) [cytoplasm] + 2.73 ATP [cytoplasm] + 0.001 GPI anchored protein (1 short and 1 long chain FAs) [endoplasmic reticulum] + 0.002 protein N-glycosylated [cell envelope] → 0.032 tRNA(Ala) [cytoplasm] + 1.092 GDP [cytoplasm] + 3.822 phosphate [cytoplasm] + 4.368 H+ [cytoplasm] + 0.012 tRNA(Cys) [cytoplasm] + 0.014 tRNA(Asp) [cytoplasm] + 0.021 tRNA(Glu) [cytoplasm] + 0.041 tRNA(Phe) [cytoplasm] + 0.053 tRNA(Gly) [cytoplasm] + 0.002 tRNA(His) [cytoplasm] + 0.05 tRNA(Ile) [cytoplasm] + 0.023 tRNA(Lys) [cytoplasm] + 0.041 tRNA(Leu) [cytoplasm] + 0.018 tRNA(Met) [cytoplasm] + 0.015 tRNA(Asn) [cytoplasm] + 0.02 tRNA(Pro) [cytoplasm] + 0.015 tRNA(Gln) [cytoplasm] + 0.025 tRNA(Arg) [cytoplasm] + 0.045 tRNA(Ser) [cytoplasm] + 0.035 tRNA(Thr) [cytoplasm] + 0.048 tRNA(Val) [cytoplasm] + 0.013 tRNA(Trp) [cytoplasm] + 0.023 tRNA(Tyr) [cytoplasm] + 0.546 capacity pm_translation [cytoplasm] + 2.73 ADP [cytoplasm] + 0.0273 capacity pm_folding [cytoplasm] + 0.003 protein [endoplasmic reticulum] + 0.546 capacity pm_secretion [cytoplasm] + macromolecule YFL011W (P43581) [cell envelope] | several | - | - | -
V_EC_TAGAT_Dt_iso6: TAGAT_Dt_iso6_enzyme concentration (µmol) | macromolecule YFL011W (P43581) [cell envelope] + 45 rev efficiency TAGAT_Dt_iso6_enzyme [cytoplasm] → 0.546 compartment density for ce [cell envelope] + 0.546 compartment density for cell [cell] | several | - | HXT10 | -
V_EC_SRB_Lt_iso6: SRB_Lt_iso6_enzyme concentration (µmol) | macromolecule YFL011W (P43581) [cell envelope] + 45 rev efficiency SRB_Lt_iso6_enzyme [cytoplasm] → 0.546 compartment density for ce [cell envelope] + 0.546 compartment density for cell [cell] | several | - | HXT10 | -
V_EC_MANt2_iso6: MANt2_iso6_enzyme concentration (µmol) | macromolecule YFL011W (P43581) [cell envelope] → 0.546 compartment density for ce [cell envelope] + 0.546 compartment density for cell [cell] | several | - | HXT10 | -
V_EC_GALt2_iso1: GALt2_iso1_enzyme concentration (µmol) | macromolecule YFL011W (P43581) [cell envelope] → 0.546 compartment density for ce [cell envelope] + 0.546 compartment density for cell [cell] | several | - | HXT10 | -
V_EC_FRUt2_iso6: FRUt2_iso6_enzyme concentration (µmol) | macromolecule YFL011W (P43581) [cell envelope] → 0.546 compartment density for ce [cell envelope] + 0.546 compartment density for cell [cell] | several | - | HXT10 | -
V_EC_GLCt1_iso9: GLCt1_iso9_enzyme concentration (µmol) | macromolecule YFL011W (P43581) [cell envelope] + 204.61 fwd efficiency GLCt1_iso9_enzyme [cytoplasm] → 0.546 compartment density for ce [cell envelope] + 0.546 compartment density for cell [cell] | several | - | HXT10 | -
PROD_YFL017C: production reaction for YFL017C (µmol) | 0.005 Ala-tRNA(Ala) + 0.318 GTP + 0.477 H2O + 0.004 Cys-tRNA(Cys) + 0.01 Asp-tRNA(Asp) + 0.014 Glu-tRNA(Glu) + 0.005 Phe-tRNA(Phe) + 0.013 Gly-tRNA(Gly) + 0.002 His-tRNA(His) + 0.017 Ile-tRNA(Ile) + 0.014 Lys-tRNA(Lys) + 0.012 Leu-tRNA(Leu) + 0.005 Met-tRNA(Met) + 0.008 Asn-tRNA(Asn) + 0.003 Pro-tRNA(Pro) + 0.006 Gln-tRNA(Gln) + 0.005 Arg-tRNA(Arg) + 0.005 Ser-tRNA(Ser) + 0.011 Thr-tRNA(Thr) + 0.011 Val-tRNA(Val) + 0.002 Trp-tRNA(Trp) + 0.007 Tyr-tRNA(Tyr) + 0.159 ATP → 0.005 tRNA(Ala) + 0.318 GDP + 0.477 phosphate + 0.636 H+ + 0.004 tRNA(Cys) + 0.01 tRNA(Asp) + 0.014 tRNA(Glu) + 0.005 tRNA(Phe) + 0.013 tRNA(Gly) + 0.002 tRNA(His) + 0.017 tRNA(Ile) + 0.014 tRNA(Lys) + 0.012 tRNA(Leu) + 0.005 tRNA(Met) + 0.008 tRNA(Asn) + 0.003 tRNA(Pro) + 0.006 tRNA(Gln) + 0.005 tRNA(Arg) + 0.005 tRNA(Ser) + 0.011 tRNA(Thr) + 0.011 tRNA(Val) + 0.002 tRNA(Trp) + 0.007 tRNA(Tyr) + 0.159 capacity pm_translation + 0.159 ADP + 0.00795 capacity pm_folding + macromolecule YFL017C (P43577) | cytoplasm | - | - | -
V_EC_ACGAM6PS: ACGAM6PS_enzyme concentration (µmol) | 2 macromolecule YFL017C (P43577) [cytoplasm] + 22.536 fwd efficiency ACGAM6PS_enzyme [cytoplasm] → 0.318 compartment density for c [cytoplasm] + 0.318 compartment density for cell [cell] | several | - | GNA1 | -
PROD_YFL018C: production reaction for YFL018C (µmol) | 0.045 Ala-tRNA(Ala) [cytoplasm] + 0.998 GTP [cytoplasm] + 1.996 H2O [cytoplasm] + 0.005 Cys-tRNA(Cys) [cytoplasm] + 0.024 Asp-tRNA(Asp) [cytoplasm] + 0.038 Glu-tRNA(Glu) [cytoplasm] + 0.017 Phe-tRNA(Phe) [cytoplasm] + 0.048 Gly-tRNA(Gly) [cytoplasm] + 0.014 His-tRNA(His) [cytoplasm] + 0.04 Ile-tRNA(Ile) [cytoplasm] + 0.047 Lys-tRNA(Lys) [cytoplasm] + 0.037 Leu-tRNA(Leu) [cytoplasm] + 0.009 Met-tRNA(Met) [cytoplasm] + 0.025 Asn-tRNA(Asn) [cytoplasm] + 0.015 Pro-tRNA(Pro) [cytoplasm] + 0.013 Gln-tRNA(Gln) [cytoplasm] + 0.017 Arg-tRNA(Arg) [cytoplasm] + 0.024 Ser-tRNA(Ser) [cytoplasm] + 0.027 Thr-tRNA(Thr) [cytoplasm] + 0.043 Val-tRNA(Val) [cytoplasm] + 0.001 Trp-tRNA(Trp) [cytoplasm] + 0.01 Tyr-tRNA(Tyr) [cytoplasm] + 0.001 FAD [cytoplasm] + 0.998 ATP [cytoplasm] + 0.499 ATP [mitochondrion] + 0.499 H2O [mitochondrion] → 0.045 tRNA(Ala) [cytoplasm] + 0.998 GDP [cytoplasm] + 1.996 phosphate [cytoplasm] + 2.495 H+ [cytoplasm] + 0.005 tRNA(Cys) [cytoplasm] + 0.024 tRNA(Asp) [cytoplasm] + 0.038 tRNA(Glu) [cytoplasm] + 0.017 tRNA(Phe) [cytoplasm] + 0.048 tRNA(Gly) [cytoplasm] + 0.014 tRNA(His) [cytoplasm] + 0.04 tRNA(Ile) [cytoplasm] + 0.047 tRNA(Lys) [cytoplasm] + 0.037 tRNA(Leu) [cytoplasm] + 0.009 tRNA(Met) [cytoplasm] + 0.025 tRNA(Asn) [cytoplasm] + 0.015 tRNA(Pro) [cytoplasm] + 0.013 tRNA(Gln) [cytoplasm] + 0.017 tRNA(Arg) [cytoplasm] + 0.024 tRNA(Ser) [cytoplasm] + 0.027 tRNA(Thr) [cytoplasm] + 0.043 tRNA(Val) [cytoplasm] + 0.001 tRNA(Trp) [cytoplasm] + 0.01 tRNA(Tyr) [cytoplasm] + 0.499 capacity pm_translation [cytoplasm] + 0.998 ADP [cytoplasm] + 0.02495 capacity pm_folding [cytoplasm] + 0.02495 capacity pm_tom_translocation [cytoplasm] + 0.499 ADP [mitochondrion] + 0.499 phosphate [mitochondrion] + 0.499 H+ [mitochondrion] + 0.02495 capacity pm_tim23_translocation [cytoplasm] + macromolecule YFL018C (P09624) [mitochondrion] | several | - | - | -
PROD_YFL022C: production reaction for YFL022C (µmol) | 0.027 Ala-tRNA(Ala) + 1.006 GTP + 1.509 H2O + 0.001 Cys-tRNA(Cys) + 0.035 Asp-tRNA(Asp) + 0.038 Glu-tRNA(Glu) + 0.026 Phe-tRNA(Phe) + 0.028 Gly-tRNA(Gly) + 0.012 His-tRNA(His) + 0.027 Ile-tRNA(Ile) + 0.041 Lys-tRNA(Lys) + 0.058 Leu-tRNA(Leu) + 0.014 Met-tRNA(Met) + 0.026 Asn-tRNA(Asn) + 0.02 Pro-tRNA(Pro) + 0.025 Gln-tRNA(Gln) + 0.019 Arg-tRNA(Arg) + 0.031 Ser-tRNA(Ser) + 0.03 Thr-tRNA(Thr) + 0.024 Val-tRNA(Val) + 0.006 Trp-tRNA(Trp) + 0.015 Tyr-tRNA(Tyr) + 0.001 Mg(2+) + 0.503 ATP → 0.027 tRNA(Ala) + 1.006 GDP + 1.509 phosphate + 2.012 H+ + 0.001 tRNA(Cys) + 0.035 tRNA(Asp) + 0.038 tRNA(Glu) + 0.026 tRNA(Phe) + 0.028 tRNA(Gly) + 0.012 tRNA(His) + 0.027 tRNA(Ile) + 0.041 tRNA(Lys) + 0.058 tRNA(Leu) + 0.014 tRNA(Met) + 0.026 tRNA(Asn) + 0.02 tRNA(Pro) + 0.025 tRNA(Gln) + 0.019 tRNA(Arg) + 0.031 tRNA(Ser) + 0.03 tRNA(Thr) + 0.024 tRNA(Val) + 0.006 tRNA(Trp) + 0.015 tRNA(Tyr) + 0.503 capacity pm_translation + 0.503 ADP + 0.02515 capacity pm_folding + macromolecule YFL022C (P15625) | cytoplasm | - | - | -
V_EC_PHETRS: PHETRS_enzyme concentration (µmol) | 2 macromolecule YFL022C (P15625) [cytoplasm] + 2 macromolecule YLR060W (P15624) [cytoplasm] + 58.7321 fwd efficiency PHETRS_enzyme [cytoplasm] → 2.196 compartment density for c [cytoplasm] + 2.196 compartment density for cell [cell] | several | - | FRS2 and FRS1 | -
PROD_YFL025C: production reaction for YFL025C (µmol) | 0.052 Ala-tRNA(Ala) [cytoplasm] + 2.058 GTP [cytoplasm] + 3.087 H2O [cytoplasm] + 0.009 Cys-tRNA(Cys) [cytoplasm] + 0.047 Asp-tRNA(Asp) [cytoplasm] + 0.051 Glu-tRNA(Glu) [cytoplasm] + 0.067 Phe-tRNA(Phe) [cytoplasm] + 0.041 Gly-tRNA(Gly) [cytoplasm] + 0.024 His-tRNA(His) [cytoplasm] + 0.087 Ile-tRNA(Ile) [cytoplasm] + 0.051 Lys-tRNA(Lys) [cytoplasm] + 0.135 Leu-tRNA(Leu) [cytoplasm] + 0.025 Met-tRNA(Met) [cytoplasm] + 0.066 Asn-tRNA(Asn) [cytoplasm] + 0.046 Pro-tRNA(Pro) [cytoplasm] + 0.032 Gln-tRNA(Gln) [cytoplasm] + 0.038 Arg-tRNA(Arg) [cytoplasm] + 0.09 Ser-tRNA(Ser) [cytoplasm] + 0.053 Thr-tRNA(Thr) [cytoplasm] + 0.057 Val-tRNA(Val) [cytoplasm] + 0.015 Trp-tRNA(Trp) [cytoplasm] + 0.043 Tyr-tRNA(Tyr) [cytoplasm] + 1.029 ATP [cytoplasm] → 0.052 tRNA(Ala) [cytoplasm] + 2.058 GDP [cytoplasm] + 3.087 phosphate [cytoplasm] + 4.116 H+ [cytoplasm] + 0.009 tRNA(Cys) [cytoplasm] + 0.047 tRNA(Asp) [cytoplasm] + 0.051 tRNA(Glu) [cytoplasm] + 0.067 tRNA(Phe) [cytoplasm] + 0.041 tRNA(Gly) [cytoplasm] + 0.024 tRNA(His) [cytoplasm] + 0.087 tRNA(Ile) [cytoplasm] + 0.051 tRNA(Lys) [cytoplasm] + 0.135 tRNA(Leu) [cytoplasm] + 0.025 tRNA(Met) [cytoplasm] + 0.066 tRNA(Asn) [cytoplasm] + 0.046 tRNA(Pro) [cytoplasm] + 0.032 tRNA(Gln) [cytoplasm] + 0.038 tRNA(Arg) [cytoplasm] + 0.09 tRNA(Ser) [cytoplasm] + 0.053 tRNA(Thr) [cytoplasm] + 0.057 tRNA(Val) [cytoplasm] + 0.015 tRNA(Trp) [cytoplasm] + 0.043 tRNA(Tyr) [cytoplasm] + 1.029 capacity pm_translation [cytoplasm] + 1.029 ADP [cytoplasm] + 0.05145 capacity pm_folding [cytoplasm] + macromolecule YFL025C (P43571) [endoplasmic reticulum] | several | - | - | -
V_EC_GPIDc: GPIDc_enzyme concentration (µmol) | macromolecule YFL025C (P43571) [endoplasmic reticulum] + 128.129 fwd efficiency GPIDc_enzyme [cytoplasm] → 1.029 compartment density for er [endoplasmic reticulum] + 1.029 compartment density for cell [cell] | several | - | BST1 | -
PROD_YFL030W: production reaction for YFL030W (µmol) | 0.033 Ala-tRNA(Ala) + 0.77 GTP + 1.155 H2O + 0.006 Cys-tRNA(Cys) + 0.021 Asp-tRNA(Asp) + 0.015 Glu-tRNA(Glu) + 0.019 Phe-tRNA(Phe) + 0.027 Gly-tRNA(Gly) + 0.01 His-tRNA(His) + 0.023 Ile-tRNA(Ile) + 0.025 Lys-tRNA(Lys) + 0.037 Leu-tRNA(Leu) + 0.007 Met-tRNA(Met) + 0.014 Asn-tRNA(Asn) + 0.018 Pro-tRNA(Pro) + 0.011 Gln-tRNA(Gln) + 0.013 Arg-tRNA(Arg) + 0.038 Ser-tRNA(Ser) + 0.02 Thr-tRNA(Thr) + 0.033 Val-tRNA(Val) + 0.005 Trp-tRNA(Trp) + 0.01 Tyr-tRNA(Tyr) + 0.001 pyridoxal 5'-phosphate + 0.385 ATP → 0.033 tRNA(Ala) + 0.77 GDP + 1.155 phosphate + 1.54 H+ + 0.006 tRNA(Cys) + 0.021 tRNA(Asp) + 0.015 tRNA(Glu) + 0.019 tRNA(Phe) + 0.027 tRNA(Gly) + 0.01 tRNA(His) + 0.023 tRNA(Ile) + 0.025 tRNA(Lys) + 0.037 tRNA(Leu) + 0.007 tRNA(Met) + 0.014 tRNA(Asn) + 0.018 tRNA(Pro) + 0.011 tRNA(Gln) + 0.013 tRNA(Arg) + 0.038 tRNA(Ser) + 0.02 tRNA(Thr) + 0.033 tRNA(Val) + 0.005 tRNA(Trp) + 0.01 tRNA(Tyr) + 0.385 capacity pm_translation + 0.385 ADP + 0.01925 capacity pm_folding + macromolecule YFL030W (P43567) | cytoplasm | - | - | -
V_EC_AGTi: AGTi_enzyme concentration (µmol) | 2 macromolecule YFL030W (P43567) [cytoplasm] + 3.0474 fwd efficiency AGTi_enzyme [cytoplasm] → 0.77 compartment density for c [cytoplasm] + 0.77 compartment density for cell [cell] | several | - | AGX1 | -
PROD_YFL036W: production reaction for YFL036W (µmol) | 0.073 Ala-tRNA(Ala) [cytoplasm] + 2.702 GTP [cytoplasm] + 5.404 H2O [cytoplasm] + 0.008 Cys-tRNA(Cys) [cytoplasm] + 0.082 Asp-tRNA(Asp) [cytoplasm] + 0.083 Glu-tRNA(Glu) [cytoplasm] + 0.056 Phe-tRNA(Phe) [cytoplasm] + 0.062 Gly-tRNA(Gly) [cytoplasm] + 0.033 His-tRNA(His) [cytoplasm] + 0.079 Ile-tRNA(Ile) [cytoplasm] + 0.116 Lys-tRNA(Lys) [cytoplasm] + 0.15 Leu-tRNA(Leu) [cytoplasm] + 0.028 Met-tRNA(Met) [cytoplasm] + 0.08 Asn-tRNA(Asn) [cytoplasm] + 0.066 Pro-tRNA(Pro) [cytoplasm] + 0.049 Gln-tRNA(Gln) [cytoplasm] + 0.065 Arg-tRNA(Arg) [cytoplasm] + 0.121 Ser-tRNA(Ser) [cytoplasm] + 0.066 Thr-tRNA(Thr) [cytoplasm] + 0.084 Val-tRNA(Val) [cytoplasm] + 0.019 Trp-tRNA(Trp) [cytoplasm] + 0.031 Tyr-tRNA(Tyr) [cytoplasm] + 2.702 ATP [cytoplasm] + 1.351 ATP [mitochondrion] + 1.351 H2O [mitochondrion] → 0.073 tRNA(Ala) [cytoplasm] + 2.702 GDP [cytoplasm] + 5.404 phosphate [cytoplasm] + 6.755 H+ [cytoplasm] + 0.008 tRNA(Cys) [cytoplasm] + 0.082 tRNA(Asp) [cytoplasm] + 0.083 tRNA(Glu) [cytoplasm] + 0.056 tRNA(Phe) [cytoplasm] + 0.062 tRNA(Gly) [cytoplasm] + 0.033 tRNA(His) [cytoplasm] + 0.079 tRNA(Ile) [cytoplasm] + 0.116 tRNA(Lys) [cytoplasm] + 0.15 tRNA(Leu) [cytoplasm] + 0.028 tRNA(Met) [cytoplasm] + 0.08 tRNA(Asn) [cytoplasm] + 0.066 tRNA(Pro) [cytoplasm] + 0.049 tRNA(Gln) [cytoplasm] + 0.065 tRNA(Arg) [cytoplasm] + 0.121 tRNA(Ser) [cytoplasm] + 0.066 tRNA(Thr) [cytoplasm] + 0.084 tRNA(Val) [cytoplasm] + 0.019 tRNA(Trp) [cytoplasm] + 0.031 tRNA(Tyr) [cytoplasm] + 1.351 capacity pm_translation [cytoplasm] + 2.702 ADP [cytoplasm] + 0.06755 capacity pm_folding [cytoplasm] + 0.06755 capacity pm_tom_translocation [cytoplasm] + 1.351 ADP [mitochondrion] + 1.351 phosphate [mitochondrion] + 1.351 H+ [mitochondrion] + 0.06755 capacity pm_tim23_translocation [cytoplasm] + macromolecule YFL036W (P13433) [mitochondrion] | several | - | - | -
PROD_YFL045C: production reaction for YFL045C (µmol) | 0.011 Ala-tRNA(Ala) + 0.508 GTP + 0.762 H2O + 0.003 Cys-tRNA(Cys) + 0.016 Asp-tRNA(Asp) + 0.025 Glu-tRNA(Glu) + 0.02 Phe-tRNA(Phe) + 0.02 Gly-tRNA(Gly) + 0.004 His-tRNA(His) + 0.014 Ile-tRNA(Ile) + 0.019 Lys-tRNA(Lys) + 0.025 Leu-tRNA(Leu) + 0.003 Met-tRNA(Met) + 0.011 Asn-tRNA(Asn) + 0.008 Pro-tRNA(Pro) + 0.007 Gln-tRNA(Gln) + 0.013 Arg-tRNA(Arg) + 0.015 Ser-tRNA(Ser) + 0.014 Thr-tRNA(Thr) + 0.015 Val-tRNA(Val) + 0.002 Trp-tRNA(Trp) + 0.009 Tyr-tRNA(Tyr) + 0.254 ATP → 0.011 tRNA(Ala) + 0.508 GDP + 0.762 phosphate + 1.016 H+ + 0.003 tRNA(Cys) + 0.016 tRNA(Asp) + 0.025 tRNA(Glu) + 0.02 tRNA(Phe) + 0.02 tRNA(Gly) + 0.004 tRNA(His) + 0.014 tRNA(Ile) + 0.019 tRNA(Lys) + 0.025 tRNA(Leu) + 0.003 tRNA(Met) + 0.011 tRNA(Asn) + 0.008 tRNA(Pro) + 0.007 tRNA(Gln) + 0.013 tRNA(Arg) + 0.015 tRNA(Ser) + 0.014 tRNA(Thr) + 0.015 tRNA(Val) + 0.002 tRNA(Trp) + 0.009 tRNA(Tyr) + 0.254 capacity pm_translation + 0.254 ADP + 0.0127 capacity pm_folding + macromolecule YFL045C (P07283) | cytoplasm | - | - | -
V_EC_PMANM: PMANM_enzyme concentration (µmol) | macromolecule YFL045C (P07283) [cytoplasm] + 15.53 fwd efficiency PMANM_enzyme [cytoplasm] + 17.2555 rev efficiency PMANM_enzyme [cytoplasm] → 0.254 compartment density for c [cytoplasm] + 0.254 compartment density for cell [cell] | several | - | SEC53 | -
PROD_YFL053W: production reaction for YFL053W (µmol) | 0.073 Ala-tRNA(Ala) + 1.182 GTP + 1.773 H2O + 0.002 Cys-tRNA(Cys) + 0.033 Asp-tRNA(Asp) + 0.038 Glu-tRNA(Glu) + 0.013 Phe-tRNA(Phe) + 0.066 Gly-tRNA(Gly) + 0.012 His-tRNA(His) + 0.032 Ile-tRNA(Ile) + 0.041 Lys-tRNA(Lys) + 0.055 Leu-tRNA(Leu) + 0.012 Met-tRNA(Met) + 0.018 Asn-tRNA(Asn) + 0.025 Pro-tRNA(Pro) + 0.011 Gln-tRNA(Gln) + 0.018 Arg-tRNA(Arg) + 0.041 Ser-tRNA(Ser) + 0.032 Thr-tRNA(Thr) + 0.044 Val-tRNA(Val) + 0.003 Trp-tRNA(Trp) + 0.022 Tyr-tRNA(Tyr) + 0.591 ATP → 0.073 tRNA(Ala) + 1.182 GDP + 1.773 phosphate + 2.364 H+ + 0.002 tRNA(Cys) + 0.033 tRNA(Asp) + 0.038 tRNA(Glu) + 0.013 tRNA(Phe) + 0.066 tRNA(Gly) + 0.012 tRNA(His) + 0.032 tRNA(Ile) + 0.041 tRNA(Lys) + 0.055 tRNA(Leu) + 0.012 tRNA(Met) + 0.018 tRNA(Asn) + 0.025 tRNA(Pro) + 0.011 tRNA(Gln) + 0.018 tRNA(Arg) + 0.041 tRNA(Ser) + 0.032 tRNA(Thr) + 0.044 tRNA(Val) + 0.003 tRNA(Trp) + 0.022 tRNA(Tyr) + 0.591 capacity pm_translation + 0.591 ADP + 0.02955 capacity pm_folding + macromolecule YFL053W (P43550) | cytoplasm | - | - | -
V_EC_r_4748_iso1: r_4748_iso1_enzyme concentration (µmol) | macromolecule YFL053W (P43550) [cytoplasm] + 11.502 fwd efficiency r_4748_iso1_enzyme [cytoplasm] → 0.591 compartment density for c [cytoplasm] + 0.591 compartment density for cell [cell] | several | - | DAK2 | -
V_EC_DHAK_iso1: DHAK_iso1_enzyme concentration (µmol) | macromolecule YFL053W (P43550) [cytoplasm] + 18.216 fwd efficiency DHAK_iso1_enzyme [cytoplasm] → 0.591 compartment density for c [cytoplasm] + 0.591 compartment density for cell [cell] | several | - | DAK2 | -
PROD_YFL054C: production reaction for YFL054C (µmol) | 0.048 Ala-tRNA(Ala) [cytoplasm] + 1.292 GTP [cytoplasm] + 4.522 H2O [cytoplasm] + 0.004 Cys-tRNA(Cys) [cytoplasm] + 0.029 Asp-tRNA(Asp) [cytoplasm] + 0.036 Glu-tRNA(Glu) [cytoplasm] + 0.026 Phe-tRNA(Phe) [cytoplasm] + 0.064 Gly-tRNA(Gly) [cytoplasm] + 0.011 His-tRNA(His) [cytoplasm] + 0.036 Ile-tRNA(Ile) [cytoplasm] + 0.036 Lys-tRNA(Lys) [cytoplasm] + 0.046 Leu-tRNA(Leu) [cytoplasm] + 0.016 Met-tRNA(Met) [cytoplasm] + 0.038 Asn-tRNA(Asn) [cytoplasm] + 0.035 Pro-tRNA(Pro) [cytoplasm] + 0.016 Gln-tRNA(Gln) [cytoplasm] + 0.033 Arg-tRNA(Arg) [cytoplasm] + 0.065 Ser-tRNA(Ser) [cytoplasm] + 0.041 Thr-tRNA(Thr) [cytoplasm] + 0.033 Val-tRNA(Val) [cytoplasm] + 0.013 Trp-tRNA(Trp) [cytoplasm] + 0.02 Tyr-tRNA(Tyr) [cytoplasm] + 3.23 ATP [cytoplasm] + 0.001 GPI anchored protein (1 short and 1 long chain FAs) [endoplasmic reticulum] + 0.002 protein N-glycosylated [cell envelope] → 0.048 tRNA(Ala) [cytoplasm] + 1.292 GDP [cytoplasm] + 4.522 phosphate [cytoplasm] + 5.168 H+ [cytoplasm] + 0.004 tRNA(Cys) [cytoplasm] + 0.029 tRNA(Asp) [cytoplasm] + 0.036 tRNA(Glu) [cytoplasm] + 0.026 tRNA(Phe) [cytoplasm] + 0.064 tRNA(Gly) [cytoplasm] + 0.011 tRNA(His) [cytoplasm] + 0.036 tRNA(Ile) [cytoplasm] + 0.036 tRNA(Lys) [cytoplasm] + 0.046 tRNA(Leu) [cytoplasm] + 0.016 tRNA(Met) [cytoplasm] + 0.038 tRNA(Asn) [cytoplasm] + 0.035 tRNA(Pro) [cytoplasm] + 0.016 tRNA(Gln) [cytoplasm] + 0.033 tRNA(Arg) [cytoplasm] + 0.065 tRNA(Ser) [cytoplasm] + 0.041 tRNA(Thr) [cytoplasm] + 0.033 tRNA(Val) [cytoplasm] + 0.013 tRNA(Trp) [cytoplasm] + 0.02 tRNA(Tyr) [cytoplasm] + 0.646 capacity pm_translation [cytoplasm] + 3.23 ADP [cytoplasm] + 0.0323 capacity pm_folding [cytoplasm] + 0.003 protein [endoplasmic reticulum] + 0.646 capacity pm_secretion [cytoplasm] + macromolecule YFL054C (P43549) [cell envelope] | several | - | - | -
V_EC_GLYCt_iso1: GLYCt_iso1_enzyme concentration (µmol) | macromolecule YFL054C (P43549) [cell envelope] + 45 fwd efficiency GLYCt_iso1_enzyme [cytoplasm] → 0.646 compartment density for ce [cell envelope] + 0.646 compartment density for cell [cell] | several | - | AQY3 | -
PROD_YFL055W: production reaction for YFL055W (µmol) | 0.056 Ala-tRNA(Ala) [cytoplasm] + 1.116 GTP [cytoplasm] + 3.906 H2O [cytoplasm] + 0.005 Cys-tRNA(Cys) [cytoplasm] + 0.02 Asp-tRNA(Asp) [cytoplasm] + 0.021 Glu-tRNA(Glu) [cytoplasm] + 0.035 Phe-tRNA(Phe) [cytoplasm] + 0.049 Gly-tRNA(Gly) [cytoplasm] + 0.009 His-tRNA(His) [cytoplasm] + 0.05 Ile-tRNA(Ile) [cytoplasm] + 0.019 Lys-tRNA(Lys) [cytoplasm] + 0.059 Leu-tRNA(Leu) [cytoplasm] + 0.006 Met-tRNA(Met) [cytoplasm] + 0.022 Asn-tRNA(Asn) [cytoplasm] + 0.024 Pro-tRNA(Pro) [cytoplasm] + 0.008 Gln-tRNA(Gln) [cytoplasm] + 0.022 Arg-tRNA(Arg) [cytoplasm] + 0.042 Ser-tRNA(Ser) [cytoplasm] + 0.025 Thr-tRNA(Thr) [cytoplasm] + 0.047 Val-tRNA(Val) [cytoplasm] + 0.012 Trp-tRNA(Trp) [cytoplasm] + 0.027 Tyr-tRNA(Tyr) [cytoplasm] + 2.79 ATP [cytoplasm] + 0.001 GPI anchored protein (1 short and 1 long chain FAs) [endoplasmic reticulum] + 0.002 protein N-glycosylated [cell envelope] → 0.056 tRNA(Ala) [cytoplasm] + 1.116 GDP [cytoplasm] + 3.906 phosphate [cytoplasm] + 4.464 H+ [cytoplasm] + 0.005 tRNA(Cys) [cytoplasm] + 0.02 tRNA(Asp) [cytoplasm] + 0.021 tRNA(Glu) [cytoplasm] + 0.035 tRNA(Phe) [cytoplasm] + 0.049 tRNA(Gly) [cytoplasm] + 0.009 tRNA(His) [cytoplasm] + 0.05 tRNA(Ile) [cytoplasm] + 0.019 tRNA(Lys) [cytoplasm] + 0.059 tRNA(Leu) [cytoplasm] + 0.006 tRNA(Met) [cytoplasm] + 0.022 tRNA(Asn) [cytoplasm] + 0.024 tRNA(Pro) [cytoplasm] + 0.008 tRNA(Gln) [cytoplasm] + 0.022 tRNA(Arg) [cytoplasm] + 0.042 tRNA(Ser) [cytoplasm] + 0.025 tRNA(Thr) [cytoplasm] + 0.047 tRNA(Val) [cytoplasm] + 0.012 tRNA(Trp) [cytoplasm] + 0.027 tRNA(Tyr) [cytoplasm] + 0.558 capacity pm_translation [cytoplasm] + 2.79 ADP [cytoplasm] + 0.0279 capacity pm_folding [cytoplasm] + 0.003 protein [endoplasmic reticulum] + 0.558 capacity pm_secretion [cytoplasm] + macromolecule YFL055W (P43548) [cell envelope] | several | - | - | -
V_EC_SERt2r_iso4: SERt2r_iso4_enzyme concentration (µmol) | macromolecule YFL055W (P43548) [cell envelope] → 0.558 compartment density for ce [cell envelope] + 0.558 compartment density for cell [cell] | several | - | AGP3 | -
V_EC_ASPt2r_iso1: ASPt2r_iso1_enzyme concentration (µmol) | macromolecule YFL055W (P43548) [cell envelope] → 0.558 compartment density for ce [cell envelope] + 0.558 compartment density for cell [cell] | several | - | AGP3 | -
V_EC_GLUt2r_iso2: GLUt2r_iso2_enzyme concentration (µmol) | macromolecule YFL055W (P43548) [cell envelope] → 0.558 compartment density for ce [cell envelope] + 0.558 compartment density for cell [cell] | several | - | AGP3 | -
PROD_YFL058W: production reaction for YFL058W (µmol) | 0.024 Ala-tRNA(Ala) + 0.68 GTP + 1.02 H2O + 0.01 Cys-tRNA(Cys) + 0.019 Asp-tRNA(Asp) + 0.023 Glu-tRNA(Glu) + 0.013 Phe-tRNA(Phe) + 0.023 Gly-tRNA(Gly) + 0.005 His-tRNA(His) + 0.021 Ile-tRNA(Ile) + 0.034 Lys-tRNA(Lys) + 0.033 Leu-tRNA(Leu) + 0.009 Met-tRNA(Met) + 0.01 Asn-tRNA(Asn) + 0.018 Pro-tRNA(Pro) + 0.014 Gln-tRNA(Gln) + 0.011 Arg-tRNA(Arg) + 0.015 Ser-tRNA(Ser) + 0.017 Thr-tRNA(Thr) + 0.017 Val-tRNA(Val) + 0.004 Trp-tRNA(Trp) + 0.02 Tyr-tRNA(Tyr) + 0.001 iron(2+) + 0.34 ATP → 0.024 tRNA(Ala) + 0.68 GDP + 1.02 phosphate + 1.36 H+ + 0.01 tRNA(Cys) + 0.019 tRNA(Asp) + 0.023 tRNA(Glu) + 0.013 tRNA(Phe) + 0.023 tRNA(Gly) + 0.005 tRNA(His) + 0.021 tRNA(Ile) + 0.034 tRNA(Lys) + 0.033 tRNA(Leu) + 0.009 tRNA(Met) + 0.01 tRNA(Asn) + 0.018 tRNA(Pro) + 0.014 tRNA(Gln) + 0.011 tRNA(Arg) + 0.015 tRNA(Ser) + 0.017 tRNA(Thr) + 0.017 tRNA(Val) + 0.004 tRNA(Trp) + 0.02 tRNA(Tyr) + 0.34 capacity pm_translation + 0.34 ADP + 0.017 capacity pm_folding + macromolecule YFL058W (P43534) | cytoplasm | - | - | -
V_EC_AHMMPS: AHMMPS_enzyme concentration (µmol) | 2 macromolecule YFL058W (P43534) [cytoplasm] + 10.692 fwd efficiency AHMMPS_enzyme [cytoplasm] → 0.68 compartment density for c [cytoplasm] + 0.68 compartment density for cell [cell] | several | - | THI5 | -
PROD_YFL059W: production reaction for YFL059W (µmol) | 0.034 Ala-tRNA(Ala) + 0.596 GTP + 0.894 H2O + 0.005 Cys-tRNA(Cys) + 0.015 Asp-tRNA(Asp) + 0.026 Glu-tRNA(Glu) + 0.008 Phe-tRNA(Phe) + 0.026 Gly-tRNA(Gly) + 0.006 His-tRNA(His) + 0.022 Ile-tRNA(Ile) + 0.022 Lys-tRNA(Lys) + 0.023 Leu-tRNA(Leu) + 0.012 Met-tRNA(Met) + 0.007 Asn-tRNA(Asn) + 0.011 Pro-tRNA(Pro) + 0.01 Gln-tRNA(Gln) + 0.011 Arg-tRNA(Arg) + 0.016 Ser-tRNA(Ser) + 0.014 Thr-tRNA(Thr) + 0.025 Val-tRNA(Val) + 0.002 Trp-tRNA(Trp) + 0.003 Tyr-tRNA(Tyr) + 0.298 ATP → 0.034 tRNA(Ala) + 0.596 GDP + 0.894 phosphate + 1.192 H+ + 0.005 tRNA(Cys) + 0.015 tRNA(Asp) + 0.026 tRNA(Glu) + 0.008 tRNA(Phe) + 0.026 tRNA(Gly) + 0.006 tRNA(His) + 0.022 tRNA(Ile) + 0.022 tRNA(Lys) + 0.023 tRNA(Leu) + 0.012 tRNA(Met) + 0.007 tRNA(Asn) + 0.011 tRNA(Pro) + 0.01 tRNA(Gln) + 0.011 tRNA(Arg) + 0.016 tRNA(Ser) + 0.014 tRNA(Thr) + 0.025 tRNA(Val) + 0.002 tRNA(Trp) + 0.003 tRNA(Tyr) + 0.298 capacity pm_translation + 0.298 ADP + 0.0149 capacity pm_folding + macromolecule YFL059W (P43545) | cytoplasm | - | - | -
V_EC_PYDXS_iso1: PYDXS_iso1_enzyme concentration (µmol) | 6 macromolecule YFL059W (P43545) [cytoplasm] + macromolecule YFL060C (P43544) [cytoplasm] + 5.868 fwd efficiency PYDXS_iso1_enzyme [cytoplasm] + 5.868 rev efficiency PYDXS_iso1_enzyme [cytoplasm] → 2.01 compartment density for c [cytoplasm] + 2.01 compartment density for cell [cell] | several | - | SNZ3 and SNO3 | -
PROD_YFL060C: production reaction for YFL060C (µmol) | 0.017 Ala-tRNA(Ala) + 0.444 GTP + 0.666 H2O + 0.005 Cys-tRNA(Cys) + 0.012 Asp-tRNA(Asp) + 0.014 Glu-tRNA(Glu) + 0.013 Phe-tRNA(Phe) + 0.011 Gly-tRNA(Gly) + 0.007 His-tRNA(His) + 0.016 Ile-tRNA(Ile) + 0.017 Lys-tRNA(Lys) + 0.02 Leu-tRNA(Leu) + 0.003 Met-tRNA(Met) + 0.013 Asn-tRNA(Asn) + 0.007 Pro-tRNA(Pro) + 0.01 Gln-tRNA(Gln) + 0.009 Arg-tRNA(Arg) + 0.011 Ser-tRNA(Ser) + 0.01 Thr-tRNA(Thr) + 0.019 Val-tRNA(Val) + 0.002 Trp-tRNA(Trp) + 0.006 Tyr-tRNA(Tyr) + 0.222 ATP → 0.017 tRNA(Ala) + 0.444 GDP + 0.666 phosphate + 0.888 H+ + 0.005 tRNA(Cys) + 0.012 tRNA(Asp) + 0.014 tRNA(Glu) + 0.013 tRNA(Phe) + 0.011 tRNA(Gly) + 0.007 tRNA(His) + 0.016 tRNA(Ile) + 0.017 tRNA(Lys) + 0.02 tRNA(Leu) + 0.003 tRNA(Met) + 0.013 tRNA(Asn) + 0.007 tRNA(Pro) + 0.01 tRNA(Gln) + 0.009 tRNA(Arg) + 0.011 tRNA(Ser) + 0.01 tRNA(Thr) + 0.019 tRNA(Val) + 0.002 tRNA(Trp) + 0.006 tRNA(Tyr) + 0.222 capacity pm_translation + 0.222 ADP + 0.0111 capacity pm_folding + macromolecule YFL060C (P43544) | cytoplasm | - | - | -
V_EC_r_4211_iso1: r_4211_iso1_enzyme concentration (µmol) | macromolecule YFL060C (P43544) [cytoplasm] + 11.376 fwd efficiency r_4211_iso1_enzyme [cytoplasm] + 11.376 rev efficiency r_4211_iso1_enzyme [cytoplasm] → 0.222 compartment density for c [cytoplasm] + 0.222 compartment density for cell [cell] | several | - | SNO3 | -
V_EC_GLUN_iso1: GLUN_iso1_enzyme concentration (µmol) | macromolecule YFL060C (P43544) [cytoplasm] + 28.26 fwd efficiency GLUN_iso1_enzyme [cytoplasm] → 0.222 compartment density for c [cytoplasm] + 0.222 compartment density for cell [cell] | several | - | SNO3 | -
PROD_YFL061W: production reaction for YFL061W (µmol) | 0.018 Ala-tRNA(Ala) + 0.45 GTP + 0.675 H2O + 0.003 Cys-tRNA(Cys) + 0.014 Asp-tRNA(Asp) + 0.011 Glu-tRNA(Glu) + 0.009 Phe-tRNA(Phe) + 0.012 Gly-tRNA(Gly) + 0.006 His-tRNA(His) + 0.014 Ile-tRNA(Ile) + 0.007 Lys-tRNA(Lys) + 0.019 Leu-tRNA(Leu) + 0.003 Met-tRNA(Met) + 0.012 Asn-tRNA(Asn) + 0.011 Pro-tRNA(Pro) + 0.008 Gln-tRNA(Gln) + 0.013 Arg-tRNA(Arg) + 0.013 Ser-tRNA(Ser) + 0.02 Thr-tRNA(Thr) + 0.02 Val-tRNA(Val) + 0.003 Trp-tRNA(Trp) + 0.009 Tyr-tRNA(Tyr) + 0.001 Zn(2+) + 0.225 ATP → 0.018 tRNA(Ala) + 0.45 GDP + 0.675 phosphate + 0.9 H+ + 0.003 tRNA(Cys) + 0.014 tRNA(Asp) + 0.011 tRNA(Glu) + 0.009 tRNA(Phe) + 0.012 tRNA(Gly) + 0.006 tRNA(His) + 0.014 tRNA(Ile) + 0.007 tRNA(Lys) + 0.019 tRNA(Leu) + 0.003 tRNA(Met) + 0.012 tRNA(Asn) + 0.011 tRNA(Pro) + 0.008 tRNA(Gln) + 0.013 tRNA(Arg) + 0.013 tRNA(Ser) + 0.02 tRNA(Thr) + 0.02 tRNA(Val) + 0.003 tRNA(Trp) + 0.009 tRNA(Tyr) + 0.225 capacity pm_translation + 0.225 ADP + 0.01125 capacity pm_folding + macromolecule YFL061W (P0CH63) | cytoplasm | - | - | -
V_EC_r_4210_iso1: r_4210_iso1_enzyme concentration (µmol) | macromolecule YFL061W (P0CH63) [cytoplasm] + 34.668 fwd efficiency r_4210_iso1_enzyme [cytoplasm] + 34.668 rev efficiency r_4210_iso1_enzyme [cytoplasm] → 0.225 compartment density for c [cytoplasm] + 0.225 compartment density for cell [cell] | several | - | DDI3 | -
PROD_YFR015C: production reaction for YFR015C (µmol) | 0.047 Ala-tRNA(Ala) + 1.416 GTP + 2.124 H2O + 0.007 Cys-tRNA(Cys) + 0.05 Asp-tRNA(Asp) + 0.048 Glu-tRNA(Glu) + 0.034 Phe-tRNA(Phe) + 0.043 Gly-tRNA(Gly) + 0.021 His-tRNA(His) + 0.034 Ile-tRNA(Ile) + 0.041 Lys-tRNA(Lys) + 0.072 Leu-tRNA(Leu) + 0.013 Met-tRNA(Met) + 0.043 Asn-tRNA(Asn) + 0.029 Pro-tRNA(Pro) + 0.018 Gln-tRNA(Gln) + 0.039 Arg-tRNA(Arg) + 0.037 Ser-tRNA(Ser) + 0.038 Thr-tRNA(Thr) + 0.055 Val-tRNA(Val) + 0.008 Trp-tRNA(Trp) + 0.031 Tyr-tRNA(Tyr) + 0.708 ATP → 0.047 tRNA(Ala) + 1.416 GDP + 2.124 phosphate + 2.832 H+ + 0.007 tRNA(Cys) + 0.05 tRNA(Asp) + 0.048 tRNA(Glu) + 0.034 tRNA(Phe) + 0.043 tRNA(Gly) + 0.021 tRNA(His) + 0.034 tRNA(Ile) + 0.041 tRNA(Lys) + 0.072 tRNA(Leu) + 0.013 tRNA(Met) + 0.043 tRNA(Asn) + 0.029 tRNA(Pro) + 0.018 tRNA(Gln) + 0.039 tRNA(Arg) + 0.037 tRNA(Ser) + 0.038 tRNA(Thr) + 0.055 tRNA(Val) + 0.008 tRNA(Trp) + 0.031 tRNA(Tyr) + 0.708 capacity pm_translation + 0.708 ADP + 0.0354 capacity pm_folding + macromolecule YFR015C (P23337) | cytoplasm | - | - | -
V_EC_GLYGS_iso1: GLYGS_iso1_enzyme concentration (µmol) | macromolecule YFR015C (P23337) [cytoplasm] + macromolecule YJL137C (P47011) [cytoplasm] + 57.78 fwd efficiency GLYGS_iso1_enzyme [cytoplasm] → 1.088 compartment density for c [cytoplasm] + 1.088 compartment density for cell [cell] | several | - | GSY1 and GLG2 | -
V_EC_GLYGS_iso2: GLYGS_iso2_enzyme concentration (µmol) | macromolecule YFR015C (P23337) [cytoplasm] + macromolecule YKR058W (P36143) [cytoplasm] + 7.506 fwd efficiency GLYGS_iso2_enzyme [cytoplasm] → 1.324 compartment density for c [cytoplasm] + 1.324 compartment density for cell [cell] | several | - | GSY1 and GLG1 | -
PROD_YFR019W: production reaction for YFR019W (µmol) | 0.093 Ala-tRNA(Ala) [cytoplasm] + 4.556 GTP [cytoplasm] + 6.834 H2O [cytoplasm] + 0.026 Cys-tRNA(Cys) [cytoplasm] + 0.133 Asp-tRNA(Asp) [cytoplasm] + 0.13 Glu-tRNA(Glu) [cytoplasm] + 0.083 Phe-tRNA(Phe) [cytoplasm] + 0.088 Gly-tRNA(Gly) [cytoplasm] + 0.06 His-tRNA(His) [cytoplasm] + 0.14 Ile-tRNA(Ile) [cytoplasm] + 0.174 Lys-tRNA(Lys) [cytoplasm] + 0.19 Leu-tRNA(Leu) [cytoplasm] + 0.042 Met-tRNA(Met) [cytoplasm] + 0.184 Asn-tRNA(Asn) [cytoplasm] + 0.106 Pro-tRNA(Pro) [cytoplasm] + 0.079 Gln-tRNA(Gln) [cytoplasm] + 0.106 Arg-tRNA(Arg) [cytoplasm] + 0.279 Ser-tRNA(Ser) [cytoplasm] + 0.165 Thr-tRNA(Thr) [cytoplasm] + 0.103 Val-tRNA(Val) [cytoplasm] + 0.018 Trp-tRNA(Trp) [cytoplasm] + 0.079 Tyr-tRNA(Tyr) [cytoplasm] + 0.001 Mg(2+) [cytoplasm] + 2.278 ATP [cytoplasm] → 0.093 tRNA(Ala) [cytoplasm] + 4.556 GDP [cytoplasm] + 6.834 phosphate [cytoplasm] + 9.112 H+ [cytoplasm] + 0.026 tRNA(Cys) [cytoplasm] + 0.133 tRNA(Asp) [cytoplasm] + 0.13 tRNA(Glu) [cytoplasm] + 0.083 tRNA(Phe) [cytoplasm] + 0.088 tRNA(Gly) [cytoplasm] + 0.06 tRNA(His) [cytoplasm] + 0.14 tRNA(Ile) [cytoplasm] + 0.174 tRNA(Lys) [cytoplasm] + 0.19 tRNA(Leu) [cytoplasm] + 0.042 tRNA(Met) [cytoplasm] + 0.184 tRNA(Asn) [cytoplasm] + 0.106 tRNA(Pro) [cytoplasm] + 0.079 tRNA(Gln) [cytoplasm] + 0.106 tRNA(Arg) [cytoplasm] + 0.279 tRNA(Ser) [cytoplasm] + 0.165 tRNA(Thr) [cytoplasm] + 0.103 tRNA(Val) [cytoplasm] + 0.018 tRNA(Trp) [cytoplasm] + 0.079 tRNA(Tyr) [cytoplasm] + 2.278 capacity pm_translation [cytoplasm] + 2.278 ADP [cytoplasm] + 0.1139 capacity pm_folding [cytoplasm] + macromolecule YFR019W (P34756) [vacuole] | several | - | - | -
V_EC_r_3223: r_3223_enzyme concentration (µmol) | macromolecule YFR019W (P34756) [vacuole] + macromolecule YFR021W (P43601) [vacuole] + macromolecule YLR386W (Q06708) [vacuole] + macromolecule YNL054W (P53950) [vacuole] + macromolecule YNL325C (P42837) [vacuole] + 5.652 fwd efficiency r_3223_enzyme [cytoplasm] → 5.702 compartment density for v [vacuole] + 5.702 compartment density for cell [cell] | several | - | FAB1 and ATG18 and VAC14 and VAC7 and FIG4 | -
V_EC_r_2882: r_2882_enzyme concentration (µmol) | macromolecule YFR019W (P34756) [vacuole] + 5.652 fwd efficiency r_2882_enzyme [cytoplasm] → 2.278 compartment density for v [vacuole] + 2.278 compartment density for cell [cell] | several | - | FAB1 | -
V_EC_r_2880: r_2880_enzyme concentration (µmol) | macromolecule YFR019W (P34756) [vacuole] + 5.652 fwd efficiency r_2880_enzyme [cytoplasm] → 2.278 compartment density for v [vacuole] + 2.278 compartment density for cell [cell] | several | - | FAB1 | -
V_EC_r_2879: r_2879_enzyme concentration (µmol) | macromolecule YFR019W (P34756) [vacuole] + 5.652 fwd efficiency r_2879_enzyme [cytoplasm] → 2.278 compartment density for v [vacuole] + 2.278 compartment density for cell [cell] | several | - | FAB1 | -
V_EC_r_3222: r_3222_enzyme concentration (µmol) | macromolecule YFR019W (P34756) [vacuole] + macromolecule YFR021W (P43601) [vacuole] + macromolecule YLR386W (Q06708) [vacuole] + macromolecule YNL054W (P53950) [vacuole] + macromolecule YNL325C (P42837) [vacuole] + 5.652 fwd efficiency r_3222_enzyme [cytoplasm] → 5.702 compartment density for v [vacuole] + 5.702 compartment density for cell [cell] | several | - | FAB1 and ATG18 and VAC14 and VAC7 and FIG4 | -
V_EC_r_2877: r_2877_enzyme concentration (µmol) | macromolecule YFR019W (P34756) [vacuole] + 5.652 fwd efficiency r_2877_enzyme [cytoplasm] → 2.278 compartment density for v [vacuole] + 2.278 compartment density for cell [cell] | several | - | FAB1 | -
V_EC_r_2876: r_2876_enzyme concentration (µmol) | macromolecule YFR019W (P34756) [vacuole] + 5.652 fwd efficiency r_2876_enzyme [cytoplasm] → 2.278 compartment density for v [vacuole] + 2.278 compartment density for cell [cell] | several | - | FAB1 | -
V_EC_r_2878: r_2878_enzyme concentration (µmol) | macromolecule YFR019W (P34756) [vacuole] + 5.652 fwd efficiency r_2878_enzyme [cytoplasm] → 2.278 compartment density for v [vacuole] + 2.278 compartment density for cell [cell] | several | - | FAB1 | -
V_EC_r_3221: r_3221_enzyme concentration (µmol) | macromolecule YFR019W (P34756) [vacuole] + macromolecule YFR021W (P43601) [vacuole] + macromolecule YLR386W (Q06708) [vacuole] + macromolecule YNL054W (P53950) [vacuole] + macromolecule YNL325C (P42837) [vacuole] + 5.652 fwd efficiency r_3221_enzyme [cytoplasm] → 5.702 compartment density for v [vacuole] + 5.702 compartment density for cell [cell] | several | - | FAB1 and ATG18 and VAC14 and VAC7 and FIG4 | -
V_EC_r_2883: r_2883_enzyme concentration (µmol) | macromolecule YFR019W (P34756) [vacuole] + 5.652 fwd efficiency r_2883_enzyme [cytoplasm] → 2.278 compartment density for v [vacuole] + 2.278 compartment density for cell [cell] | several | - | FAB1 | -
V_EC_r_3217: r_3217_enzyme concentration (µmol) | macromolecule YFR019W (P34756) [vacuole] + macromolecule YFR021W (P43601) [vacuole] + macromolecule YLR386W (Q06708) [vacuole] + macromolecule YNL054W (P53950) [vacuole] + macromolecule YNL325C (P42837) [vacuole] + 5.652 fwd efficiency r_3217_enzyme [cytoplasm] → 5.702 compartment density for v [vacuole] + 5.702 compartment density for cell [cell] | several | - | FAB1 and ATG18 and VAC14 and VAC7 and FIG4 | -
V_EC_r_3219: r_3219_enzyme concentration (µmol) | macromolecule YFR019W (P34756) [vacuole] + macromolecule YFR021W (P43601) [vacuole] + macromolecule YLR386W (Q06708) [vacuole] + macromolecule YNL054W (P53950) [vacuole] + macromolecule YNL325C (P42837) [vacuole] + 5.652 fwd efficiency r_3219_enzyme [cytoplasm] → 5.702 compartment density for v [vacuole] + 5.702 compartment density for cell [cell] | several | - | FAB1 and ATG18 and VAC14 and VAC7 and FIG4 | -
V_EC_r_3216: r_3216_enzyme concentration (µmol) | macromolecule YFR019W (P34756) [vacuole] + macromolecule YFR021W (P43601) [vacuole] + macromolecule YLR386W (Q06708) [vacuole] + macromolecule YNL054W (P53950) [vacuole] + macromolecule YNL325C (P42837) [vacuole] + 5.652 fwd efficiency r_3216_enzyme [cytoplasm] → 5.702 compartment density for v [vacuole] + 5.702 compartment density for cell [cell] | several | - | FAB1 and ATG18 and VAC14 and VAC7 and FIG4 | -